Base excision repair - Stutzerimonas stutzeri 28a24
KEGG pathway pstt03410
Organism: Stutzerimonas stutzeri 28a24 (Prokaryotes > Bacteria > other Gammaproteobacteria > Stutzerimonas)
Projected from a reference pathway through KEGG orthologs, so not all of it need apply to this organism.
Only part of this genome's gene assignments is listed here.
Class: Genetic Information Processing > Replication and repair

[Genes]
CH92_00050: DNA-3-methyladenine glycosylase I [K01246; EC 3.2.2.20]
CH92_08490: DNA-3-methyladenine glycosylase II [K01247; EC 3.2.2.21]
CH92_00675: DNA polymerase I [K02335; EC 2.7.7.7]
CH92_20435: A/G-specific adenine glycosylase [K03575; EC 3.2.2.31]
CH92_05495: uracil-DNA glycosylase [K03648; EC 3.2.2.27]
CH92_16490: DNA-3-methyladenine glycosylase [K03652; EC 3.2.2.21]
CH92_04005: endonuclease VIII [K05522; EC 3.2.2.-, 4.2.99.18]
CH92_15220: single-stranded-DNA-specific exonuclease [K07462; EC 3.1.-.-]
CH92_19945: formamidopyrimidine-DNA glycosylase [K10563; EC 3.2.2.23, 4.2.99.18]
CH92_05445: endonuclease III [K10773; EC 3.2.2.-, 4.2.99.18]
